A KEGG organism pathway
Organism: Bacillus cereus ATCC 10987 (Prokaryotes > Bacteria > Bacilli > Bacillus)
Projected from a reference pathway through KEGG orthologs, so not all of it need apply to this organism.

Genes:
- BCE_1765: flagellar hook-basal body complex protein FliE, putative [K02408]
- BCE_1766: flagellar M-ring protein [K02409]
- fliG (BCE_1767): flagellar motor switch protein FliG [K02410]
- BCE_1768: conserved hypothetical protein [K02411]
- BCE_1769: flagellum-specific ATP synthase, putative [K02412; EC 7.4.2.8]
- fliM (BCE_1783): flagellar motor switch protein FliM [K02416]
- BCE_1750: flagellar motor switch protein, putative [K02417]
- BCE_1782: flagellar motor switch protein, putative [K02417]
- BCE_1784: flagellar motor switch protein, putative [K02417]
- BCE_1786: flagellar biosynthetic protein FliP, putative [K02419]
- BCE_1787: flagellar biosynthetic protein FliQ, putative [K02420]
- fliR (BCE_1788): flagellar biosynthetic protein FliR [K02421]
- flhA (BCE_1790): Flagellar biosynthesis protein FlhA [K02400]
- flgB (BCE_1763): flagellar basal-body rod protein FlgB [K02387]
- flgC (BCE_1764): flagellar basal-body rod protein FlgC [K02388]
- BCE_1772: flagellar hook assembly protein family protein [K02389]
- BCE_1773: flagellar hook protein FlgE, putative [K02390]
- BCE_1792: flagellar basal-body rod protein, putative [K02392]
- BCE_1758: flagellar hook-associated protein, putative [K02396]
- flgL (BCE_1759): flagellar hook-associated protein FlgL, putative [K02397]
- BCE_1779: flagellin [K02406]
- BCE_1780: flagellin [K02406]
- BCE_1760: flagellar hook-associated FliD, putative [K02407]
- BCE_1761: flagellar protein FliS, putative [K02422]
- BCE_1746: chemotaxis protein MotA, putative [K02556]
- BCE_4640: chemotaxis protein MotA [K02556]
- BCE_1747: chemotaxis protein MotB, putative [K02557]
- BCE_4639: sodium-driven polar flagellar protein PomB, putative [K02557]
- BCE_0945: amino acid ABC transporter, amino acid-binding protein [K02424]
- sigA (BCE_4372): RNA polymerase sigma-43 factor [K03086]
- sigL (BCE_5245): RNA polymerase sigma-54 factor [K03092]

This pathway is Flagellar assembly - Bacillus cereus ATCC 10987.
KEGG pathway bca02040
Class: Cellular Processes > Cell motility
